AGORA2 Escherichia coli 2866550: Vitamin A metabolism
Organism: Escherichia coli 2866550
6 reactions and 12 genes.

reaction | equation | compartment | EC | gene rule | PMID
RDH1: Retinol Dehydrogenase (All-Trans) | Nicotinamide adenine dinucleotide + All-trans-Retinol <-> proton + Nicotinamide adenine dinucleotide - reduced + All-trans-Retinal | cytosol | 1.1.1.1, 1.1.1.105 | EC2866550_RS16595 or EC2866550_RS04140 or EC2866550_RS00605 or WP_000737340.1 or EC2866550_RS21425 or EC2866550_RS15510 | -
RADH: Retinal Dehydrogenase | Water + Nicotinamide adenine dinucleotide + All-trans-Retinal -> 2 proton + Nicotinamide adenine dinucleotide - reduced + all-trans-retinoate | cytosol | 1.2.1.36 | EC2866550_RS15955 or WP_001494167.1 | -
RETI1: Retinol Isomerase (11-Cis) | All-trans-Retinol <-> 11-cis-retinol | cytosol | 5.2.1.7 | WP_001216325.1 | -
HMR_6671: Long-Chain-Alcohol O-Fatty-Acyltransferase | Palmitoyl-CoA (n-C16:0CoA) + 11-cis-retinol <-> 11-Cis-Retinyl-Palmitate + Coenzyme A | cytosol | 2.3.1.75, 2.3.1.76, 2.3.1.135 | EC2866550_RS10785 or WP_001709050.1 or WP_001388156.1 | -
RTNLAT: Acyl-CoA:retinol O-acyltransferase | Acyl coenzyme A + All-trans-Retinol <-> Retinyl Ester + Coenzyme A + proton | cytosol | - | WP_001388156.1 or EC2866550_RS10785 or WP_001709050.1 | -
RTNLOR: retinal:NAD+ oxidoreductase | 9-cis-Retinal + Water + Nicotinamide adenine dinucleotide <-> 9-cis-retinoate + 2 proton + Nicotinamide adenine dinucleotide - reduced | cytosol | - | EC2866550_RS15955 or WP_001494167.1 | -

Genes: EC2866550_RS10785, WP_001709050.1, WP_001388156.1, EC2866550_RS15955, WP_001494167.1, EC2866550_RS16595, EC2866550_RS04140, EC2866550_RS00605, WP_000737340.1, EC2866550_RS21425, EC2866550_RS15510, WP_001216325.1